Propanoate metabolism - Geobacillus sp. Y412MC61
KEGG pathway gyc00640
Organism: Geobacillus sp. Y412MC61 (Prokaryotes > Bacteria > Bacilli > Geobacillus)
Derived from the reference map by orthology, which does not show that the pathway is active here.
Class: Metabolism > Carbohydrate metabolism

[Propanoyl-CoA metabolism, propanoyl-CoA => succinyl-CoA (module M00741, partly present)]
Step 1: Propanoyl-CoA => (S)-Methylmalonyl-CoA. ATP + Propanoyl-CoA + HCO3- <=> ADP + Orthophosphate + (S)-Methylmalonyl-CoA (R01859, EC 6.4.1.3). Catalysed by propionyl-CoA carboxylase beta subunit: GYMC61_0307.
Step 2: (S)-Methylmalonyl-CoA <=> (R)-Methylmalonyl-CoA. (R)-Methylmalonyl-CoA <=> (S)-Methylmalonyl-CoA (R02765, EC 5.1.99.1). Catalysed by methylmalonyl-CoA/ethylmalonyl-CoA epimerase: GYMC61_0306.
Step 3: (R)-Methylmalonyl-CoA <=> Succinyl-CoA (R00833, EC 5.4.99.2). Catalysed by methylmalonyl-CoA mutase: GYMC61_0278, GYMC61_0279.

[Further reactions]
  Propanoyl-CoA <=> Propenoyl-CoA. Electron-transferring flavoprotein + Propanoyl-CoA <=> Reduced electron-transferring flavoprotein + Propenoyl-CoA (R04432, EC 1.3.8.1). Catalysed by butyryl-CoA dehydrogenase: GYMC61_3450.
  Propenoyl-CoA <=> 3-Hydroxypropionyl-CoA. 3-Hydroxypropionyl-CoA <=> Propenoyl-CoA + H2O (R03045, EC 4.2.1.17). Catalysed by enoyl-CoA hydratase: GYMC61_2864.
  3-Oxopropanoate => Acetyl-CoA. 3-Oxopropanoate + CoA + NAD+ <=> Acetyl-CoA + CO2 + NADH + H+ (R00705, EC 1.2.1.18, 1.2.1.27). Catalysed by malonate-semialdehyde dehydrogenase (acetylating) / methylmalonate-semialdehyde dehydrogenase: GYMC61_2217, GYMC61_2801.
  3-Oxopropanoate => Acetyl-CoA. 3-Oxopropanoate + CoA + NADP+ <=> Acetyl-CoA + CO2 + NADPH + H+ (R00706, EC 1.2.1.18). Catalysed by malonate-semialdehyde dehydrogenase (acetylating) / methylmalonate-semialdehyde dehydrogenase: GYMC61_2217, GYMC61_2801.
  Oxaloacetate + Propanoyl-CoA <=> 2-Methylcitrate. 2-Methylcitrate + CoA <=> Propanoyl-CoA + Oxaloacetate + H2O (R00931, EC 2.3.3.5). Catalysed by 2-methylcitrate synthase: GYMC61_0781.
  (Z)-But-2-ene-1,2,3-tricarboxylate <=> (2S,3R)-3-Hydroxybutane-1,2,3-tricarboxylate. (2S,3R)-3-Hydroxybutane-1,2,3-tricarboxylate <=> (Z)-But-2-ene-1,2,3-tricarboxylate + H2O (R04425, EC 4.2.1.99). Catalysed by aconitate hydratase A / 2-methylisocitrate dehydratase: GYMC61_2141.
  (2S,3R)-3-Hydroxybutane-1,2,3-tricarboxylate <=> Succinate. (2S,3R)-3-Hydroxybutane-1,2,3-tricarboxylate <=> Pyruvate + Succinate (R00409, EC 4.1.3.30). Catalysed by isocitrate/methylisocitrate lyase: GYMC61_1480.
  Propanoyl-CoA <=> Propionyladenylate. Propionyladenylate + CoA <=> AMP + Propanoyl-CoA (R00926, EC 6.2.1.1). Catalysed by acetyl-CoA synthetase: GYMC61_0711, GYMC61_0723, GYMC61_0757.
  Propionyladenylate <=> Propanoate. ATP + Propanoate <=> Diphosphate + Propionyladenylate (R01354, EC 6.2.1.1). Catalysed by acetyl-CoA synthetase: GYMC61_0711, GYMC61_0723, GYMC61_0757.
  Propanoyl phosphate <=> Propanoyl-CoA. Propanoyl-CoA + Orthophosphate <=> Propanoyl phosphate + CoA (R00921, EC 2.3.1.8). Catalysed by phosphate acetyltransferase: GYMC61_3472; putative phosphotransacetylase: GYMC61_1751.
  Thiamin diphosphate + 2-Oxobutanoate => 2-(alpha-Hydroxypropyl)thiamine diphosphate. 2-Oxobutanoate + Thiamin diphosphate <=> 2-(alpha-Hydroxypropyl)thiamine diphosphate + CO2 (R10996, EC 1.2.4.4). Catalysed by 2-oxoisovalerate dehydrogenase E1 component subunit alpha: GYMC61_0265, GYMC61_2853; 2-oxoisovalerate dehydrogenase E1 component subunit beta: GYMC61_0266, GYMC61_2852.
  2-(alpha-Hydroxypropyl)thiamine diphosphate + Enzyme N6-(lipoyl)lysine <=> Enzyme N6-(S-propyldihydrolipoyl)lysine + Thiamin diphosphate (R10997, EC 1.2.4.4). Catalysed by 2-oxoisovalerate dehydrogenase E1 component subunit alpha: GYMC61_0265, GYMC61_2853; 2-oxoisovalerate dehydrogenase E1 component subunit beta: GYMC61_0266, GYMC61_2852.
  Enzyme N6-(S-propyldihydrolipoyl)lysine => Enzyme N6-(dihydrolipoyl)lysine + Propanoyl-CoA. Propanoyl-CoA + Enzyme N6-(dihydrolipoyl)lysine <=> CoA + Enzyme N6-(S-propyldihydrolipoyl)lysine (R10998, EC 2.3.1.168). Catalysed by 2-oxoisovalerate dehydrogenase E2 component (dihydrolipoyl transacylase): GYMC61_0267.
  Enzyme N6-(dihydrolipoyl)lysine => Enzyme N6-(lipoyl)lysine. Enzyme N6-(dihydrolipoyl)lysine + NAD+ <=> Enzyme N6-(lipoyl)lysine + NADH + H+ (R07618, EC 1.8.1.4). Catalysed by dihydrolipoyl dehydrogenase: GYMC61_0264, GYMC61_1835.
  Propanoate <=> Propanoyl phosphate. ATP + Propanoate <=> ADP + Propanoyl phosphate (R01353, EC 2.7.2.1). Catalysed by acetate kinase: GYMC61_0731.
  Propenoyl-CoA => Propanoyl-CoA. Propanoyl-CoA + NADP+ <=> Propenoyl-CoA + NADPH + H+ (R00919, EC 1.3.1.-). Catalysed by acrylyl-CoA reductase (NADPH): GYMC61_2219.
  beta-Alanine <=> 3-Oxopropanoate. beta-Alanine + 2-Oxoglutarate <=> 3-Oxopropanoate + L-Glutamate (R00908, EC 2.6.1.19). Catalysed by 4-aminobutyrate aminotransferase: GYMC61_2754; 4-aminobutyrate aminotransferase / (S)-3-amino-2-methylpropionate transaminase / 5-aminovalerate transaminase: GYMC61_2755.
  Acetyl-CoA => Malonyl-CoA. ATP + Acetyl-CoA + HCO3- <=> ADP + Orthophosphate + Malonyl-CoA (R00742, EC 6.4.1.2). Catalysed by acetyl-CoA carboxylase, biotin carboxylase subunit: GYMC61_0244, GYMC61_2441; acetyl-CoA carboxylase carboxyl transferase subunit alpha: GYMC61_0776; acetyl-CoA carboxylase carboxyl transferase subunit beta: GYMC61_0775; acetyl-CoA carboxylase biotin carboxyl carrier protein: GYMC61_0243, GYMC61_2442.
  (S)-Methylmalonate semialdehyde => Propanoyl-CoA. (S)-Methylmalonate semialdehyde + CoA + NAD+ <=> Propanoyl-CoA + CO2 + NADH + H+ (R00935, EC 1.2.1.27). Catalysed by malonate-semialdehyde dehydrogenase (acetylating) / methylmalonate-semialdehyde dehydrogenase: GYMC61_2217, GYMC61_2801.
  Succinate <=> Succinyl-CoA. ATP + Succinate + CoA <=> ADP + Orthophosphate + Succinyl-CoA (R00405, EC 6.2.1.5). Catalysed by succinyl-CoA synthetase alpha subunit: GYMC61_1993; succinyl-CoA synthetase beta subunit: GYMC61_1992.
  2-Hydroxybutanoic acid <=> 2-Oxobutanoate. 2-Hydroxybutanoic acid + NAD+ <=> 2-Oxobutanoate + NADH + H+ (R01000, EC 1.1.1.27). Catalysed by L-lactate dehydrogenase: GYMC61_1361.
  Glycerone phosphate => Methylglyoxal. Glycerone phosphate <=> Methylglyoxal + Orthophosphate (R01016, EC 4.2.3.3). Catalysed by methylglyoxal synthase: GYMC61_0496.
  (S)-Lactaldehyde <=> Methylglyoxal. (S)-Lactaldehyde + NADP+ <=> Methylglyoxal + NADPH + H+ (R02260, EC 1.1.1.283). Catalysed by methylglyoxal/glyoxal reductase: GYMC61_1380.
